A KEGG organism pathway
Organism: Sulfitobacter sp. D7 (Prokaryotes > Bacteria > Alphaproteobacteria > Sulfitobacter)
Derived from the reference map by orthology, which does not show that the pathway is active here.

Reaction sequence 1:
(1) D-Fructose 6-phosphate => D-Glucosamine 6-phosphate. L-Glutamine + D-Fructose 6-phosphate <=> L-Glutamate + D-Glucosamine 6-phosphate (R00768, EC 2.6.1.16). Catalysed by glutamine---fructose-6-phosphate transaminase (isomerizing): B5M07_11075.
(2) D-Glucosamine 6-phosphate <=> alpha-D-Glucosamine 1-phosphate. alpha-D-Glucosamine 1-phosphate <=> D-Glucosamine 6-phosphate (R02060, EC 5.4.2.10). Catalysed by phosphoglucosamine mutase: B5M07_11495.
(3) alpha-D-Glucosamine 1-phosphate => N-Acetyl-alpha-D-glucosamine 1-phosphate. Acetyl-CoA + alpha-D-Glucosamine 1-phosphate <=> CoA + N-Acetyl-alpha-D-glucosamine 1-phosphate (R05332, EC 2.3.1.157). Catalysed by bifunctional UDP-N-acetylglucosamine pyrophosphorylase / glucosamine-1-phosphate N-acetyltransferase: B5M07_11070.
(4) N-Acetyl-alpha-D-glucosamine 1-phosphate => UDP-N-acetyl-alpha-D-glucosamine. UTP + N-Acetyl-alpha-D-glucosamine 1-phosphate <=> Diphosphate + UDP-N-acetyl-alpha-D-glucosamine (R00416, EC 2.7.7.23). Catalysed by bifunctional UDP-N-acetylglucosamine pyrophosphorylase / glucosamine-1-phosphate N-acetyltransferase: B5M07_11070.
(5) UDP-N-acetyl-alpha-D-glucosamine => UDP-N-acetyl-3-(1-carboxyvinyl)-D-glucosamine. Phosphoenolpyruvate + UDP-N-acetyl-alpha-D-glucosamine <=> UDP-N-acetyl-3-(1-carboxyvinyl)-D-glucosamine + Orthophosphate (R00660, EC 2.5.1.7). Catalysed by UDP-N-acetylglucosamine 1-carboxyvinyltransferase: B5M07_03385.
(6) UDP-N-acetyl-3-(1-carboxyvinyl)-D-glucosamine => UDP-N-acetylmuramate. UDP-N-acetylmuramate + NAD+ <=> UDP-N-acetyl-3-(1-carboxyvinyl)-D-glucosamine + NADH + H+ (R03191, EC 1.3.1.98). Catalysed by UDP-N-acetylmuramate dehydrogenase: B5M07_11305. Alternatively: UDP-N-acetylmuramate + NADP+ <=> UDP-N-acetyl-3-(1-carboxyvinyl)-D-glucosamine + NADPH + H+ (R03192, EC 1.3.1.98). Catalysed by UDP-N-acetylmuramate dehydrogenase: B5M07_11305.

Reaction sequence 2:
(1) alpha-D-Glucose => alpha-D-Glucose 6-phosphate. ATP + alpha-D-Glucose <=> ADP + alpha-D-Glucose 6-phosphate (R01786, EC 2.7.1.2). Catalysed by glucokinase: B5M07_05535.
(2) alpha-D-Glucose 6-phosphate <=> D-Glucose 1-phosphate. D-Glucose 1-phosphate <=> alpha-D-Glucose 6-phosphate (R00959, EC 5.4.2.2). Catalysed by phosphomannomutase / phosphoglucomutase: B5M07_05725.
(3) D-Glucose 1-phosphate <=> UDP-glucose. UTP + D-Glucose 1-phosphate <=> Diphosphate + UDP-glucose (R00289, EC 2.7.7.9). Catalysed by UTP--glucose-1-phosphate uridylyltransferase: B5M07_00190.

Reaction sequence 3:
(1) D-Fructose 6-phosphate <=> D-Mannose 6-phosphate. D-Mannose 6-phosphate <=> D-Fructose 6-phosphate (R00772, EC 5.3.1.8). Catalysed by mannose-1-phosphate guanylyltransferase / mannose-6-phosphate isomerase: B5M07_18810.
(2) D-Mannose 6-phosphate <=> D-Mannose 1-phosphate (R01818, EC 5.4.2.8). Catalysed by phosphomannomutase / phosphoglucomutase: B5M07_05725.
(3) D-Mannose 1-phosphate <=> GDP-mannose. GTP + D-Mannose 1-phosphate <=> Diphosphate + GDP-mannose (R00885, EC 2.7.7.13). Catalysed by mannose-1-phosphate guanylyltransferase / mannose-6-phosphate isomerase: B5M07_18810.

Reaction sequence 4:
(1) UDP-glucose => UDP-glucuronate. UDP-glucose + H2O + 2 NAD+ <=> UDP-glucuronate + 2 NADH + 2 H+ (R00286, EC 1.1.1.22). Catalysed by UDPglucose 6-dehydrogenase: B5M07_02720, B5M07_17245.
(2) UDP-glucuronate <=> UDP-D-galacturonate (R01385, EC 5.1.3.6). Catalysed by UDP-glucuronate 4-epimerase: B5M07_12915.

Reaction sequence 5:
(1) UDP-glucose <=> UDP-alpha-D-galactose (R00291, EC 5.1.3.2). Catalysed by UDP-glucose 4-epimerase: B5M07_00185, B5M07_18760.
(2) UDP-alpha-D-galactose <=> UDP-alpha-D-galactofuranose (R00505, EC 5.4.99.9). Catalysed by UDP-galactopyranose mutase: B5M07_18805.

Reaction sequence 6 (genes listed for only part of it):
(1) 1,6-Anhydro-N-acetyl-beta-muramate => N-Acetylmuramic acid 6-phosphate. ATP + 1,6-Anhydro-N-acetyl-beta-muramate + H2O <=> ADP + N-Acetylmuramic acid 6-phosphate (R12755, EC 2.7.1.170). Catalysed by anhydro-N-acetylmuramic acid kinase: B5M07_08670.
(2) N-Acetylmuramic acid 6-phosphate => N-Acetylmuramate. Reaction R11785. No gene is listed for this step.
(3) N-Acetylmuramate => N-Acetylmuramic acid alpha-1-phosphate. N-Acetylmuramate + ATP <=> N-Acetylmuramic acid alpha-1-phosphate + ADP (R11024, EC 2.7.1.221). Catalysed by N-acetylmuramate 1-kinase: B5M07_00615.
(4) N-Acetylmuramic acid alpha-1-phosphate => UDP-N-acetylmuramate. N-Acetylmuramic acid alpha-1-phosphate + UTP <=> UDP-N-acetylmuramate + Diphosphate (R11025, EC 2.7.7.99). Catalysed by N-acetyl-alpha-D-muramate 1-phosphate uridylyltransferase: B5M07_00610.

Further reactions:
* N-Acetyl-D-glucosamine 6-phosphate => D-Glucosamine 6-phosphate. N-Acetyl-D-glucosamine 6-phosphate + H2O <=> D-Glucosamine 6-phosphate + Acetate (R02059, EC 3.5.1.25). Catalysed by N-acetylglucosamine-6-phosphate deacetylase: B5M07_15815.
* N-Acetyl-D-glucosamine => N-Acetyl-alpha-D-glucosamine 1-phosphate. N-Acetyl-D-glucosamine + ATP <=> N-Acetyl-alpha-D-glucosamine 1-phosphate + ADP (R08968, EC 2.7.1.162, 2.7.1.-). Catalysed by N-acetylmuramate 1-kinase: B5M07_00615.
* D-Glucosamine => D-Glucosamine 6-phosphate. ATP + D-Glucosamine <=> ADP + D-Glucosamine 6-phosphate (R01961, EC 2.7.1.8). Catalysed by glucosamine kinase: B5M07_15820.
* Chitobiose => N-Acetyl-D-glucosamine. Chitobiose + H2O <=> 2 N-Acetyl-D-glucosamine (R00022, EC 3.2.1.52). Catalysed by beta-N-acetylhexosaminidase: B5M07_08585.
* alpha-D-Glucose 6-phosphate <=> beta-D-Fructose 6-phosphate (R02740, EC 5.3.1.9). Catalysed by glucose-6-phosphate isomerase: B5M07_09705.
* alpha-D-Glucose 6-phosphate <=> D-Fructose 6-phosphate (R13199, EC 5.3.1.9). Catalysed by glucose-6-phosphate isomerase: B5M07_09705.
* D-Glucose 1-phosphate => dTDP-glucose. dTTP + D-Glucose 1-phosphate <=> Diphosphate + dTDP-glucose (R02328, EC 2.7.7.24). Catalysed by glucose-1-phosphate thymidylyltransferase: B5M07_18865.
* UDP-L-arabinose <=> UDP-L-arabinofuranose (R09009, EC 5.4.99.9). Catalysed by UDP-galactopyranose mutase: B5M07_18805.
* D-Mannose => D-Mannose 6-phosphate. Protein N(pi)-phospho-L-histidine + D-Mannose <=> Protein histidine + D-Mannose 6-phosphate (R02630, EC 2.7.1.191). Catalysed by mannose PTS system EIIA component: B5M07_15075.
* D-Fructose => D-Fructose 6-phosphate. ATP + D-Fructose <=> ADP + D-Fructose 6-phosphate (R00760, EC 2.7.1.4). Catalysed by fructokinase: B5M07_03275.

This pathway is Amino sugar and nucleotide sugar metabolism - Sulfitobacter sp. D7.
KEGG pathway suld00520
Class: Metabolism > Glycan biosynthesis and metabolism

Modules complete in this genome:
* UDP-Glc biosynthesis, Glc => UDP-Glc (M00549)
* UDP-GlcNAc biosynthesis, prokaryotes, Fru-6P => UDP-GlcNAc (M00909)
* UDP-MurNAc biosynthesis, Fru-6P => UDP-MurNAc (M00995)
* UDP-GlcA/GalA biosynthesis, UDP-Glc => UDP-GlcA => UDP-GalA (M00999)
* UDP-Galf biosynthesis, UDP-Glc => UDP-Galf (M01004)
* GDP-Man biosynthesis, Fru-6P => GDP-Man (M01000)
